De Novo Triacylglycerol Biosynthesis TG(20:0/14:0/18:1(9Z)) (SMP0152554, PW154223)

Organism: Bos taurus
Category: Metabolite Pathway / Metabolic
Propagated by homology from SMP0018869

Description:
A triglyceride (TG, triacylglycerol, TAG, or triacylglyceride) is an ester derived from glycerol and three fatty acids. Triglycerides are the main constituents of body fat in humans and other animals, as well as vegetable fat. They are also present in the blood to enable the bidirectional transference of adipose fat and blood glucose from the liver, and are a major component of human skin oils. (Wikipedia) De novo biosynthesis of triglycerides is also known as the phosphatidic acid pathway, and it is mainly associated with the liver and adipose tissue. All membrane-localized enzymes are coloured dark green in the image. First, dihydroxyacetone phosphate (or glycerone phosphate) from glycolysis is used by the cytosolic enzyme glycerol-3-phosphate dehydrogenase [NAD(+)] to synthesize sn-glycerol 3-phosphate. Second, the mitochondrial outer membrane enzyme glycerol-3-phosphate acyltransferase esterifies an acyl-group to the sn-1 position of sn-glycerol 3-phosphate to form 1-acyl-sn-glycerol 3-phosphate (lysophosphatidic acid or LPA). The next three steps are localized to the endoplasmic reticulum membrane. The enzyme 1-acyl-sn-glycerol-3-phosphate acyltransferase converts LPA into phosphatidic acid (1,2-diacyl-sn-glycerol 3-phosphate) by esterifying an acyl-group to the sn-2 position of the glycerol backbone. Next, magnesium-dependent phosphatidate phosphatase catalyzes the conversion of phosphatidic acid into diacylglycerol. Last, the enzyme diacylglycerol O-acyltransferase synthesizes triacylglycerol from diacylglycerol and a fatty acyl-CoA.

Reactions among these elements:
1. Dihydroxyacetone phosphate + NADH => Glycerol 3-phosphate + NAD; catalysed by Glycerol-3-phosphate dehydrogenase [NAD(+)], cytoplasmic (GPD1)
2. Eicosanoyl-CoA + Glycerol 3-phosphate => Coenzyme A + LysoPA(20:0/0:0); catalysed by Glycerol-3-phosphate acyltransferase (GNPAT)
3. LysoPA(20:0/0:0) + Tetradecanoyl-CoA  => Coenzyme A + PA(20:0/14:0); catalysed by 1-Acyl-sn-glycerol-3-phosphate acyltransferase (AGPAT1)
4. PA(20:0/14:0) + Water => DG(20:0/14:0/0:0) + Phosphate; catalysed by Phosphatidate phosphatase
5. DG(20:0/14:0/0:0) + Oleoyl-CoA => TG(20:0/14:0/18:1(9Z)) + Coenzyme A; catalysed by Diacylglycerol O-acyltransferase

Proteins:
Glycerol-3-phosphate dehydrogenase [NAD(+)], cytoplasmic (GPD1, Q5EA88)

Metabolites:
Coenzyme A; DG(20:0/14:0/0:0); Dihydroxyacetone phosphate; Eicosanoyl-CoA; Glycerol 3-phosphate; Hydrogen Ion; LysoPA(20:0/0:0); NAD; NADH; Oleoyl-CoA; PA(20:0/14:0); Phosphate; Tetradecanoyl-CoA ; TG(20:0/14:0/18:1(9Z)); Water

References:
PMID 16305752, PMID 16276094, PMID 11860120, PMID 19393038, PMID 11827942, PMID 12077321